One subsystem of Creole Potato Metabolic Model v1.3 - Criolla Colombia (oquinterol/GEMs-Phureja-Creole), a genome-scale metabolic model of an organism or community that the file does not name: 3 reactions and 3 genes.
The model file names no subsystems; reactions are grouped by the subsystem or pathway that their identifiers have in BiGG, VMH, KEGG or MetaCyc, so a group may be only a fragment of its pathway.

1. NADP-thioredoxin reductase, EC 1.8.1.9
   4 NADP + 4 H+ + 4 Red-Thioredoxin ⇌ 4 NADPH + 4 Ox-Thioredoxin  (cytosol)
   Genes: g174371.t1 or NTRB or NTRB or g50040.t1

2. NADP-thioredoxin reductase, EC 1.8.1.9
   4 NADP + 4 H+ + 4 Red-Thioredoxin ⇌ 4 NADPH + 4 Ox-Thioredoxin  (d0)
   Genes: g174371.t1 or NTRB or NTRB or g50040.t1

3. NADP-thioredoxin reductase, EC 1.8.1.9
   4 NADP + 4 H+ + 4 Red-Thioredoxin ⇌ 4 NADPH + 4 Ox-Thioredoxin  (m0)
   Genes: g174371.t1 or NTRB or NTRB or g50040.t1

Genes: g174371.t1, NTRB, g50040.t1

Subsystem: thioredoxin pathway